Path2Models BMID000000141348: Aminoacyl-tRNA biosynthesis
Organism: Stenotrophomonas maltophilia (strain K279a)
23 reactions and 50 genes.
The model assigns no subsystems; reactions are grouped by the KEGG pathway of their KEGG reaction, so a group may be only a fragment of its pathway. Arrows are two-way because the pipeline did not curate directions.

1. selenophosphate:L-seryl-tRNASec selenium transferase (MNXR55909_i), EC 2.9.1.1
   H(+) + phosphate + L-selenocysteinyl-tRNA(Sec) <=> selenophosphate + L-seryl-tRNA(Sec)  (intracellular)
   Genes: Smlt3849 or MetaCyc_GJE8_3721_MONOMER

2. L-serine:tRNASec ligase (AMP-forming) (MNXR60695_i), EC 6.1.1.11
   H(+) + ATP + L-serine + tRNA(Sec) <=> diphosphate(3-) + AMP + L-seryl-tRNA(Sec)  (intracellular)
   Genes: Smlt3092 or MetaCyc_GJE8_2993_MONOMER

3. L-glutamate:tRNA(Glu) ligase (AMP-forming) (MNXR48752_i), EC 6.1.1.17, 6.1.1.24
   ATP + L-glutamate + tRNA(Glu) <=> diphosphate(3-) + AMP + L-glutamyl-tRNA(Glu)  (intracellular)
   Genes: Smlt1441 or MetaCyc_GJE8_1400_MONOMER or MetaCyc_GJE8_3214_MONOMER

4. L-Isoleucine:tRNA(Ile) ligase (AMP-forming) (MNXR48610_i), EC 6.1.1.5
   H(+) + diphosphate(3-) + AMP + L-isoleucyl-tRNA(Ile) <=> L-isoleucine zwitterion + ATP + tRNA(Ile)  (intracellular)
   Genes: Smlt1340 or MetaCyc_GJE8_1306_MONOMER

5. L-Asparagine:tRNA(Asn) ligase (AMP-forming) (MNXR48605_i), EC 6.1.1.22
   H(+) + diphosphate(3-) + AMP + Asn-tRNA(Asn) <=> L-asparagine zwitterion + ATP + tRNA(Asn)  (intracellular)
   Genes: Smlt3154 or MetaCyc_GJE8_3051_MONOMER

6. L-Histidine:tRNA(His) ligase (AMP-forming) (MNXR48609_i), EC 6.1.1.21
   H(+) + diphosphate(3-) + AMP + L-histidyl-tRNA(His) <=> L-histidine zwitterion + ATP + tRNA(His)  (intracellular)
   Genes: Smlt2160 or MetaCyc_GJE8_2100_MONOMER

7. L-Phenylalanine:tRNA(Ala) ligase (AMP-forming) (MNXR48614_i), EC 6.1.1.20
   H(+) + diphosphate(3-) + AMP + L-phenylalanyl-tRNA(Phe) <=> ATP + tRNA(Phe) + L-phenylalanine  (intracellular)
   Genes: Smlt3373 or Smlt3374 or MetaCyc_GJE8_3261_MONOMER or MetaCyc_GJE8_3262_MONOMER

8. L-Arginine:tRNA(Arg) ligase (AMP-forming) (MNXR48603_i), EC 6.1.1.19
   2 H(+) + diphosphate(3-) + AMP + Arg-tRNA(Arg) <=> ATP + L-argininium(1+) + tRNA(Arg)  (intracellular)
   Genes: Smlt0398 or MetaCyc_GJE8_380_MONOMER

9. L-Glutamine:tRNA(Gln) ligase (AMP-forming) (MNXR35885_i), EC 6.1.1.18
   H(+) + diphosphate(3-) + AMP + Gln-tRNA(Gln) <=> ATP + L-glutamine zwitterion + tRNA(Gln)  (intracellular)
   Genes: Smlt0832 or MetaCyc_GJE8_804_MONOMER

10. L-Cysteine:tRNA(Cys) ligase (AMP-forming) (MNXR55176_i), EC 6.1.1.16
   H(+) + ATP + L-cysteine zwitterion + tRNA(Cys) <=> diphosphate(3-) + AMP + L-cysteinyl-tRNA(Cys)  (intracellular)
   Genes: Smlt3305 or MetaCyc_GJE8_3196_MONOMER

11. glycine:tRNA(Gly) ligase (AMP-forming) (MNXR48608_i), EC 6.1.1.14
   H(+) + diphosphate(3-) + AMP + glycyl-tRNA(Gly) <=> glycine + ATP + tRNA(Gly)  (intracellular)
   Genes: Smlt4634 or Smlt4635 or MetaCyc_GJE8_4471_MONOMER or MetaCyc_GJE8_4470_MONOMER

12. L-Aspartate:tRNA(Asp) ligase (AMP-forming) (MNXR55086_i), EC 6.1.1.12, 6.1.1.23
   ATP + L-aspartate(1-) + tRNA(Asp) <=> diphosphate(3-) + AMP + L-aspartyl-tRNA(Asn)  (intracellular)
   Genes: Smlt3718 or MetaCyc_GJE8_3597_MONOMER

13. L-Serine:tRNA(Ser) ligase (AMP-forming) (MNXR48615_i), EC 6.1.1.11
   H(+) + diphosphate(3-) + AMP + L-seryl-tRNA(Ser) <=> ATP + L-serine + tRNA(Ser)  (intracellular)
   Genes: Smlt3092 or MetaCyc_GJE8_2993_MONOMER

14. L-Methionine:tRNAMet ligase (AMP-forming) (MNXR48613_i), EC 6.1.1.10
   H(+) + diphosphate(3-) + AMP + Met-tRNA(Met) <=> ATP + L-methionine zwitterion + tRNA(Met)  (intracellular)
   Genes: Smlt3498 or MetaCyc_GJE8_3386_MONOMER

15. L-Valine:tRNAVal ligase (AMP-forming) (MNXR50045_i), EC 6.1.1.9
   H(+) + diphosphate(3-) + AMP + L-valyl-tRNA(Val) <=> L-valine zwitterion + ATP + tRNA(Val)  (intracellular)
   Genes: Smlt0673 or MetaCyc_GJE8_649_MONOMER

16. L-Alanine:tRNA(Ala) ligase (AMP-forming) (MNXR39686_i), EC 6.1.1.7
   H(+) + diphosphate(3-) + AMP + Ala-tRNA(Ala) <=> ATP + L-alanine zwitterion + tRNA(Ala)  (intracellular)
   Genes: Smlt1743 or MetaCyc_GJE8_1698_MONOMER

17. L-Lysine:tRNALys ligase (AMP-forming) (MNXR55679_i), EC 6.1.1.6
   H(+) + ATP + L-lysinium(1+) + MNXM95609 <=> diphosphate(3-) + AMP + L-lysyl-tRNA(Lys)  (intracellular)
   Genes: Smlt2232 or Smlt3140 or MetaCyc_GJE8_2170_MONOMER or MetaCyc_GJE8_3038_MONOMER

18. L-Leucine:tRNA(Leu) ligase (AMP-forming) (MNXR48611_i), EC 6.1.1.4
   H(+) + diphosphate(3-) + AMP + Leu-tRNA(Leu) <=> L-leucine zwitterion + ATP + tRNA(Leu)  (intracellular)
   Genes: Smlt3485 or MetaCyc_GJE8_3373_MONOMER

19. L-Threonine:tRNA(Thr) ligase (AMP-forming) (MNXR48616_i), EC 6.1.1.3
   H(+) + diphosphate(3-) + AMP + L-threonyl-tRNA(Thr) <=> L-threonine zwitterion + ATP + tRNA(Thr)  (intracellular)
   Genes: Smlt3378 or MetaCyc_GJE8_3266_MONOMER

20. L-Tryptophan -tRNA(Trp) ligase (AMP-forming) (MNXR48617_i), EC 6.1.1.2
   H(+) + diphosphate(3-) + AMP + L-tryptophyl-tRNA(Trp) <=> ATP + tRNA(Trp) + L-tryptophan zwitterion  (intracellular)
   Genes: Smlt0345 or MetaCyc_GJE8_328_MONOMER

21. L-Tyrosine:tRNA(Tyr) ligase (AMP-forming) (MNXR39679_i), EC 6.1.1.1
   H(+) + diphosphate(3-) + AMP + L-tyrosyl-tRNA(Tyr) <=> ATP + L-tyrosine zwitterion + tRNA(Tyr)  (intracellular)
   Genes: Smlt0417 or MetaCyc_GJE8_398_MONOMER

22. L-proline:tRNA(Pro) ligase (AMP-forming) (MNXR39691_i), EC 6.1.1.15
   H(+) + diphosphate(3-) + AMP + L-prolyl-tRNA(Pro) <=> L-proline + ATP + tRNA(Pro)  (intracellular)
   Genes: Smlt0665 or MetaCyc_GJE8_642_MONOMER

23. 10-Formyltetrahydrofolate:L-methionyl-tRNA N-formyltransferase (MNXR55425_i), EC 2.1.2.9
   (6S)-5,6,7,8-tetrahydrofolate + N-formylmethionyl-tRNA(fMet) <=> 10-formyltetrahydrofolate(2-) + Met-tRNA(Met)  (intracellular)
   Genes: Smlt4177

Genes: Smlt3849, MetaCyc_GJE8_3721_MONOMER, Smlt4177, Smlt1441, MetaCyc_GJE8_1400_MONOMER, MetaCyc_GJE8_3214_MONOMER, Smlt1340, MetaCyc_GJE8_1306_MONOMER, Smlt3154, MetaCyc_GJE8_3051_MONOMER, Smlt2160, MetaCyc_GJE8_2100_MONOMER, Smlt3373, Smlt3374, MetaCyc_GJE8_3261_MONOMER, MetaCyc_GJE8_3262_MONOMER, Smlt0398, MetaCyc_GJE8_380_MONOMER, Smlt0832, MetaCyc_GJE8_804_MONOMER, Smlt3305, MetaCyc_GJE8_3196_MONOMER, Smlt4634, Smlt4635, MetaCyc_GJE8_4471_MONOMER, MetaCyc_GJE8_4470_MONOMER, Smlt3718, MetaCyc_GJE8_3597_MONOMER, Smlt3092, MetaCyc_GJE8_2993_MONOMER, Smlt3498, MetaCyc_GJE8_3386_MONOMER, Smlt0673, MetaCyc_GJE8_649_MONOMER, Smlt1743, MetaCyc_GJE8_1698_MONOMER, Smlt2232, Smlt3140, MetaCyc_GJE8_2170_MONOMER, MetaCyc_GJE8_3038_MONOMER, Smlt3485, MetaCyc_GJE8_3373_MONOMER, Smlt3378, MetaCyc_GJE8_3266_MONOMER, Smlt0345, MetaCyc_GJE8_328_MONOMER, Smlt0417, MetaCyc_GJE8_398_MONOMER, Smlt0665, MetaCyc_GJE8_642_MONOMER